One subsystem of mannoseanaerobicNO3 (SBRG/MetPath), a genome-scale metabolic model of Escherichia coli str. K-12 substr. MG1655: 14 reactions and 15 genes.

1. D-serine dehydrogenase
   Nicotinamide adenine dinucleotide phosphate + D-Serine <=> 2-Aminomalonate semialdehyde + H+ + Nicotinamide adenine dinucleotide phosphate - reduced  (cytosol)
   Genes: ydfG

2. L-serine dehydrogenase, EC 1.1.1.276
   Nicotinamide adenine dinucleotide phosphate + L-Serine <=> 2-Aminomalonate semialdehyde + H+ + Nicotinamide adenine dinucleotide phosphate - reduced  (cytosol)
   Genes: ydfG

3. Glycerate kinase, EC 2.7.1.165, 2.7.1.31
   ATP + (R)-Glycerate => D-Glycerate 2-phosphate + ADP + H+  (cytosol)
   Genes: garK

4. N-methyltryptophan oxidase, EC 1.5.3.2
   N-Methyltryptophan + H2O + O2 => Formaldehyde + Hydrogen peroxide + L-Tryptophan  (cytosol)
   Genes: solA

5. Phosphoglycerate dehydrogenase, EC 1.1.1.95
   3-Phospho-D-glycerate + Nicotinamide adenine dinucleotide => 3-Phosphohydroxypyruvate + H+ + Nicotinamide adenine dinucleotide - reduced  (cytosol)
   Genes: serA

6. Phosphoserine transaminase, EC 2.6.1.52
   3-Phosphohydroxypyruvate + L-Glutamate => 2-Oxoglutarate + O-Phospho-L-serine  (cytosol)
   Genes: serC

7. Phosphoserine phosphatase (L-serine), EC 3.1.3.3
   H2O + O-Phospho-L-serine => Phosphate + L-Serine  (cytosol)
   Genes: serB

8. Glycine hydroxymethyltransferase, reversible, EC 2.1.2.1
   L-Serine + 5,6,7,8-Tetrahydrofolate <=> Glycine + H2O + 5,10-Methylenetetrahydrofolate  (cytosol)
   Genes: glyA

9. Glycine C-acetyltransferase, EC 2.3.1.29, 2.3.1.37
   Acetyl-CoA + Glycine <=> L-2-Amino-3-oxobutanoate + Coenzyme A  (cytosol)
   Genes: kbl

10. L-serine deaminase, EC 4.3.1.15, 4.3.1.17, 4.3.1.19
   L-Serine => Ammonium + Pyruvate  (cytosol)
   Genes: tdcG or sdaA or sdaB or tnaA

11. Phospho-L-serine phosphatase (periplasmic), EC 3.1.3.3
   H2O + O-Phospho-L-serine => Phosphate + L-Serine  (periplasm)
   Genes: aphA

12. Sarcosine oxidase, EC 1.5.3.1
   H2O + O2 + Sarcosine => Formaldehyde + Glycine + Hydrogen peroxide  (cytosol)
   Genes: solA

13. D-serine deaminase, EC 4.3.1.18
   D-Serine => Ammonium + Pyruvate  (cytosol)
   Genes: dsdA

14. L-threonine dehydrogenase, EC 1.1.1.103
   Nicotinamide adenine dinucleotide + L-Threonine => L-2-Amino-3-oxobutanoate + H+ + Nicotinamide adenine dinucleotide - reduced  (cytosol)
   Genes: tdh

Genes: ydfG, glyA, kbl, garK, solA, serA, serC, serB, aphA, dsdA, tdcG, sdaA, sdaB, tnaA, tdh

Subsystem: Glycine and Serine Metabolism